A KEGG organism pathway
Organism: Neomoorella thermoacetica DSM 521 (Prokaryotes > Bacteria > Clostridia > Neomoorella)
Derived from the reference map by orthology, which does not show that the pathway is active here.

Reaction sequence 1
(1) L-Glutamate => N-Acetyl-L-glutamate. Acetyl-CoA + L-Glutamate <=> CoA + N-Acetyl-L-glutamate (R00259, EC 2.3.1.1). Catalysed by glutamate N-acetyltransferase / amino-acid N-acetyltransferase: argJ (MOTHE_c23590).
(2) N-Acetyl-L-glutamate => N-Acetyl-L-glutamate 5-phosphate. ATP + N-Acetyl-L-glutamate <=> ADP + N-Acetyl-L-glutamate 5-phosphate (R02649, EC 2.7.2.8). Catalysed by acetylglutamate kinase: argB (MOTHE_c23580).
(3) N-Acetyl-L-glutamate 5-phosphate => N-Acetyl-L-glutamate 5-semialdehyde. N-Acetyl-L-glutamate 5-semialdehyde + Orthophosphate + NADP+ <=> N-Acetyl-L-glutamate 5-phosphate + NADPH + H+ (R03443, EC 1.2.1.38). Catalysed by N-acetyl-gamma-glutamyl-phosphate reductase: argC (MOTHE_c23600).
(4) N-Acetyl-L-glutamate 5-semialdehyde => N-Acetylornithine. N-Acetylornithine + 2-Oxoglutarate <=> N-Acetyl-L-glutamate 5-semialdehyde + L-Glutamate (R02283, EC 2.6.1.11). Catalysed by acetylornithine/N-succinyldiaminopimelate aminotransferase: argD (MOTHE_c23570).
(5) N-Acetylornithine <=> L-Ornithine. N-Acetylornithine + L-Glutamate <=> L-Ornithine + N-Acetyl-L-glutamate (R02282, EC 2.3.1.35). Catalysed by glutamate N-acetyltransferase / amino-acid N-acetyltransferase: argJ.

Reaction sequence 2
(1) Carbamoyl phosphate + L-Ornithine => L-Citrulline. Carbamoyl phosphate + L-Ornithine <=> Orthophosphate + L-Citrulline (R01398, EC 2.1.3.3). Catalysed by ornithine carbamoyltransferase: argF (MOTHE_c23560).
(2) L-Citrulline + L-Aspartate => N-(L-Arginino)succinate. ATP + L-Citrulline + L-Aspartate <=> AMP + Diphosphate + N-(L-Arginino)succinate (R01954, EC 6.3.4.5). Catalysed by argininosuccinate synthase: argG (MOTHE_c23550).
(3) N-(L-Arginino)succinate => L-Arginine + Fumarate. N-(L-Arginino)succinate <=> Fumarate + L-Arginine (R01086, EC 4.3.2.1). Catalysed by argininosuccinate lyase: argH1 (MOTHE_c23540).

Reaction sequence 3 (genes listed for only part of it)
(1) Ammonia => L-Glutamine. ATP + L-Glutamate + Ammonia <=> ADP + Orthophosphate + L-Glutamine (R00253, EC 6.3.1.2). Catalysed by glutamine synthetase: glnA1 (MOTHE_c12770), glnA2 (MOTHE_c12800), glnA3 (MOTHE_c17780), glnA4 (MOTHE_c23700).
(2) L-Glutamine => Carbamoyl phosphate. 2 ATP + L-Glutamine + HCO3- + H2O <=> 2 ADP + Orthophosphate + L-Glutamate + Carbamoyl phosphate (R00575, EC 6.3.5.5). Catalysed by carbamoyl-phosphate synthase large subunit: purD1 (MOTHE_c06970), carB (MOTHE_c08280); carbamoyl-phosphate synthase small subunit: carA (MOTHE_c08270).
(3) Carbamoyl phosphate => L-Citrulline. Reaction R01398 (argF), as in step 1 of reaction sequence 2.
(4) L-Citrulline => N-(L-Arginino)succinate. Reaction R01954 (argG), as in step 2 of reaction sequence 2.
(5) N-(L-Arginino)succinate => L-Arginine. Reaction R01086 (argH1), as in step 3 of reaction sequence 2.
(6) L-Arginine => CO2 + Ammonia. Reaction R13308. No gene is listed for this step.

Further reactions
  N-Acetylornithine + Carbamoyl phosphate => N-Acetyl-L-citrulline. Carbamoyl phosphate + N-Acetylornithine <=> Orthophosphate + N-Acetyl-L-citrulline (R07245, EC 2.1.3.9). Catalysed by N-acetylornithine carbamoyltransferase: argF' (MOTHE_c20390).
  Ammonia <=> Carbamoyl phosphate. ATP + Ammonia + HCO3- <=> ADP + Carbamoyl phosphate + H2O (R00150, EC 2.7.2.2). Catalysed by carbamate kinase: arcC11 (MOTHE_c19870), arcC12 (MOTHE_c21710).
  L-Glutamine => Ammonia. L-Glutamine + H2O <=> L-Glutamate + Ammonia (R00256, EC 3.5.1.2, 6.3.5.5). Catalysed by carbamoyl-phosphate synthase large subunit: purD1, carB; carbamoyl-phosphate synthase small subunit: carA; phosphoribosylformylglycinamidine synthase subunit PurQ / glutaminase: purQ (MOTHE_c20970).
  2-Oxoglutarate => L-Glutamate. L-Aspartate + 2-Oxoglutarate <=> Oxaloacetate + L-Glutamate (R00355, EC 2.6.1.1). Catalysed by aspartate aminotransferase: MOTHE_c14800.

This pathway is Arginine biosynthesis - Neomoorella thermoacetica DSM 521.
KEGG pathway mtho00220
Class: Metabolism > Amino acid metabolism

Modules complete in this genome
  Ornithine biosynthesis, glutamate => ornithine (M00028)
  Arginine biosynthesis, ornithine => arginine (M00844)
